Path2Models BMID000000141891: Ethylbenzene degradation
Organism: Rhizobium leguminosarum bv. trifolii (strain WSM1325)
2 reactions and 4 genes.
The model assigns no subsystems; reactions are grouped by the KEGG pathway of their KEGG reaction, so a group may be only a fragment of its pathway. Arrows are two-way because the pipeline did not curate directions.

- H(+) + NADH(2-) + ethylbenzene + dioxygen <=> cis-1,2-dihydro-3-ethylcatechol + NAD(+) in the intracellular. R05440 (EC 1.14.12.-), encoded by Rleg_1138 or Rleg_7184 or Rleg_7185. KEGG R05440.
- CoA + 3-oxo-3-phenylpropionyl-CoA <=> acetyl-CoA(4-) + benzoyl-CoA in the intracellular. R05506 (EC 2.3.1.-, 2.3.1.16), encoded by Rleg_4432. KEGG R05506.